1262883.0 (lanl/friendlyNets): Porphyrin and chlorophyll metabolism
Organism: Eubacterium sp. CAG:192
16 reactions and 2 genes.
The model file names no subsystems; reactions are grouped by the subsystem or pathway that their identifiers have in BiGG, VMH, KEGG or MetaCyc, so a group may be only a fragment of its pathway.

1. ATP:cobinamide Cobeta-adenosyltransferase, EC 2.5.1.17
   ATP + H+ + Cobinamide → Triphosphate + Adenosyl cobinamide  (cytosol)

2. Adenosyl cobinamide kinase, EC 2.7.1.156
   Adenosyl cobinamide + ATP → Adenosyl cobinamide phosphate + ADP + H+  (cytosol)

3. Adenosyl cobinamide phosphate guanyltransferase, EC 2.7.7.62
   GTP + Adenosyl cobinamide phosphate → Adenosylcobinamide-GDP + PPi + H+  (cytosol)

4. Adenosylcobalamin 5'-phosphate synthase, EC 2.7.8.26
   alpha-Ribazole + Adenosylcobinamide-GDP → H+ + GMP + Calomide  (cytosol)

5. Nicotinate-nucleotide:dimethylbenzimidazole phospho-D-ribosyltransferase, EC 2.4.2.21
   Nicotinate ribonucleotide + Dimethylbenzimidazole → H+ + Niacin + alpha-Ribazole 5'-phosphate  (cytosol)

6. alpha-ribazole 5-phosphate phosphatase, EC 3.1.3.73
   alpha-Ribazole 5'-phosphate + H2O → alpha-Ribazole + Phosphate  (cytosol)
   Genes: CDB13645.1

7. 7(1)-hydroxychlorophyll-a:NAD+ oxidoreductase, EC 1.1.1.294
   NAD + 7(1)-Hydroxychlorophyll a → NADH + H+ + Chlorophyll b  (cytosol)

8. L-Glutamate:tRNA(Glu) ligase (AMP-forming), EC 6.1.1.17, 6.1.1.24
   tRNA-Glu + ATP + L-Glutamate → L-Glutamyl-tRNA-Glu + PPi + AMP + H+  (cytosol)
   Genes: CDB13038.1 or CDB13038.1

9. L-glutamate-semialdehyde: NADP+ oxidoreductase(L-glutamyl-tRNA(Glu)-forming), EC 1.2.1.70
   NADPH + H+ + L-Glutamyl-tRNA-Glu → NADP + L-Glutamate1-semialdehyde + tRNA-Glu  (cytosol)

10. (S)-4-Amino-5-oxopentanoate 4,5-aminomutase, EC 5.4.3.8
   L-Glutamate1-semialdehyde → 5-Aminolevulinate  (cytosol)

11. 5-aminolevulinate hydro-lyase (adding 5-aminolevulinate and cyclizing; porphobilinogen-forming), EC 4.2.1.24
   2 5-Aminolevulinate → 2 H2O + H+ + Porphobilinogen  (cytosol)

12. porphobilinogen:(4-[2-carboxyethyl]-3-[carboxymethyl]pyrrol-2-yl)methyltransferase (hydrolysing), EC 2.5.1.61, 4.3.1.8
   4 Porphobilinogen + H2O → Hydroxymethylbilane + 4 NH3  (cytosol)

13. Hydroxymethylbilane hydro-lyase(cyclizing), EC 4.2.1.75
   Hydroxymethylbilane → UroporphyrinogenIII + H2O  (cytosol)

14. S-Adenosyl-L-methionine:uroporphyrin-III C-methyltransferase, EC 2.1.1.107
   2 S-Adenosyl-L-methionine + UroporphyrinogenIII → 2 S-Adenosyl-homocysteine + H+ + Precorrin 2  (cytosol)

15. S-Adenosyl-L-methionine:uroporphyrin-III C-methyltransferase, EC 1.3.1.76
   Precorrin 2 + NAD → Sirohydrochlorin + NADH + 2 H+  (cytosol)

16. S-Adenosyl-L-methionine:uroporphyrin-III C-methyltransferase, EC 4.99.1.4
   Sirohydrochlorin + Fe2+ → 2 H+ + Siroheme  (cytosol)

Genes: CDB13038.1, CDB13645.1